AGORA2 Streptococcus mitis SK575: Lysine metabolism
Organism: Streptococcus mitis SK575
9 reactions and 12 genes.

- N2-Acetyl-L-aminoadipyl-delta-phosphate + Nicotinamide adenine dinucleotide phosphate - reduced -> N2-Acetyl-L-aminoadipate semialdehyde + Nicotinamide adenine dinucleotide phosphate + hydrogenphosphate in the cytosol. Lysine biosynthesis AAA pathway 2/AcetylCoA to Lysine, encoded by WP_000542462.1 or HMPREF1048_RS05675.
- Water + Lysopine + Nicotinamide adenine dinucleotide phosphate <-> proton + L-lysine + Nicotinamide adenine dinucleotide phosphate - reduced + Pyruvate in the cytosol. N2-(D-1-carboxylethyl)-L-lysine:NADP+ oxidoreductase (L-lysine-forming), encoded by HMPREF1048_RS10370 or WP_000689677.1.
- proton + L-lysine -> 1,5-Diaminopentane + Carbon dioxide in the cytosol. lysine decarboxylase (EC 4.1.1.18), encoded by HMPREF1048_RS11330 or WP_000660992.1.
- L-Aspartate 4-semialdehyde + Pyruvate <-> 4-hydroxy-tetrahydrodipicolinate + Water + proton in the cytosol. 4-hydroxy-tetrahydrodipicolinate synthase, encoded by 1095736.3.597.peg.
- 4-hydroxy-tetrahydrodipicolinate + proton + Nicotinamide adenine dinucleotide - reduced <-> Water + Nicotinamide adenine dinucleotide + 2,3,4,5-Tetrahydrodipicolinate in the cytosol. 4-hydroxy-tetrahydrodipicolinate reductase, encoded by 1095736.3.327.peg.
- L-glutamate + Water + proton + 2,3,4,5-Tetrahydrodipicolinate -> LL-2,6-Diaminoheptanedioate + 2-Oxoglutarate in the cytosol. L,L-diaminopimelate aminotransferase (irreversible), encoded by 1095736.3.430.peg.
- 2-Oxoglutarate + N6-Acetyl-LL-2,6-diaminoheptanedioate <-> N Acetyl L 2 amino 6 oxopimelate + L-glutamate in the cytosol. Acetyl-L,L-diaminopimelate aminotransferase (EC 2.6.1.-), encoded by 1095736.3.429.peg.
- Water + Nicotinamide adenine dinucleotide + L-saccharopinate(1-) <-> L-allysine + L-glutamate + proton + Nicotinamide adenine dinucleotide - reduced in the cytosol. N6-(L-1,3-Dicarboxypropyl)-L-lysine:NAD+ oxidoreductase, encoded by WP_000088757.1.
- Water + N6-Acetyl-LL-2,6-diaminoheptanedioate -> LL-2,6-Diaminoheptanedioate + Acetate in the cytosol. N-acetyl-L,L-diaminopimelate deacetylase irreversible, encoded by HMPREF1048_RS04855.